Histidine metabolism in Acinetobacter baumannii ABNIH3
Subsystem of AGORA2 Acinetobacter baumannii ABNIH3, a genome-scale metabolic model of Acinetobacter baumannii ABNIH3, version 2.01. It holds 17 reactions and 23 genes.

- ATP + 5-Phospho-alpha-D-ribose 1-diphosphate -> Diphosphate + 1-(5-Phosphoribosyl)-ATP in the cytosol. ATP phosphoribosyltransferase (EC 2.4.2.17), encoded by 992404.3.2441_2.peg.
- H2O + 1-(5-Phosphoribosyl)-ATP -> H+ + Diphosphate + 1-(5-Phosphoribosyl)-AMP in the cytosol. phosphoribosyl-ATP pyrophosphatase (EC 3.6.1.31), encoded by 992404.3.3189_5_4.peg.
- H2O + 1-(5-Phosphoribosyl)-AMP -> 1-(5-Phosphoribosyl)-5-[(5-phosphoribosylamino)methylideneamino]imidazole-4-carboxamide in the cytosol. phosphoribosyl-AMP cyclohydrolase (EC 3.5.4.19), encoded by 992404.3.3189_5_4.peg.
- 1-(5-Phosphoribosyl)-5-[(5-phosphoribosylamino)methylideneamino]imidazole-4-carboxamide <-> 5-[(5-phospho-1-deoxyribulos-1-ylamino)methylideneamino]-1-(5-phosphoribosyl)imidazole-4-carboxamide in the cytosol. 1-(5-phosphoribosyl)-5-[(5-phosphoribosylamino)methylideneamino)imidazole-4-carboxamide isomerase (EC 5.3.1.16), encoded by 992404.3.3571_6.peg.
- L-glutamine + 5-[(5-phospho-1-deoxyribulos-1-ylamino)methylideneamino]-1-(5-phosphoribosyl)imidazole-4-carboxamide -> 5-Amino-1-(5-Phospho-D-ribosyl)imidazole-4-carboxamide + D-erythro-1-(Imidazol-4-yl)glycerol 3-phosphate + L-glutamate + H+ in the cytosol. Imidazole-glycerol-3-phosphate synthase (EC 2.4.2.-), encoded by 992404.3.3568_7.peg.
- D-erythro-1-(Imidazol-4-yl)glycerol 3-phosphate -> H2O + 3-(Imidazol-4-yl)-2-oxopropyl phosphate in the cytosol. imidazoleglycerol-phosphate dehydratase (EC 4.2.1.19), encoded by 992404.3.3567_8.peg.
- 2-Oxoglutarate + L-Histidinol phosphate <-> L-glutamate + 3-(Imidazol-4-yl)-2-oxopropyl phosphate in the cytosol. Histidinol-phosphate aminotransferase (EC 2.6.1.9), encoded by 992404.3.414_9.peg or 992404.3.415_9.peg.
- H2O + L-Histidinol phosphate -> L-Histidinol + phosphate in the cytosol. histidinol-phosphatase (EC 3.1.3.15), no gene assigned.
- H2O + L-Histidinol + 2 NAD+ -> 3 H+ + L-histidine + 2 NADH in the cytosol. histidinol dehydrogenase (EC 1.1.1.23), encoded by 992404.3.413_15.peg.
- L-histidine -> Ammonium + Urocanate in the cytosol. Histidase (EC 4.3.1.3), encoded by ABNIH3_RS40575.
- H2O + Urocanate -> 4-Imidazolone-5-propanoate in the cytosol. Urocanase (EC 4.2.1.49), encoded by ABNIH3_RS40580.
- 4-Imidazolone-5-propanoate + H2O -> N-Formimidoyl-L-glutamate + H+ in the cytosol. Imidazolonepropionase (EC 3.5.2.7), encoded by ABNIH3_RS40570.
- N-Formimidoyl-L-glutamate + H2O + H+ -> Formamide + L-glutamate in the cytosol. formimidoylglutamase (EC 3.5.3.8), encoded by ABNIH3_RS40565.
- L-Histidinol + NAD+ <-> H+ + L-Histidinal + NADH in the cytosol. L-histidinol:NAD+ oxidoreductase, encoded by ABNIH3_RS23725.
- H2O + L-Histidinal + NAD+ -> 2 H+ + L-histidine + NADH in the cytosol. L-histidinal:NAD+ oxidoreductase, encoded by ABNIH3_RS23725.
- H2O + imidazole-4-acetaldehyde + NAD+ -> 2 H+ + imidazol-4-ylacetate + NADH in the cytosol. Imidazole Acetaldeyde Dehydrogenase (EC 1.2.1.3), encoded by ABNIH3_RS29895 or ABNIH3_RS25170 or ABNIH3_RS32910 or ABNIH3_RS34700 or ABNIH3_RS27905 or ABNIH3_RS37300 or ABNIH3_RS28135.
- H2O + Indole-3-acetamide -> indole-3-acetate + Ammonium in the cytosol. iad[c] amidohydrolase (EC 3.5.1.4), encoded by ABNIH3_RS26475 or ABNIH3_RS30315 or ABNIH3_RS28470.